Methylglyoxal metabolism in an organism or community that the file does not name
Subsystem of The Consensus Genome-Scale Metabolic Model of Yeast (KingriderHossein/auxoyeast-repro), a genome-scale metabolic model of an organism or community that the file does not name. It holds 6 reactions and 6 genes.

reaction | equation | compartment | EC | gene rule | PMID
r_4175: Putative aryl-alcohol dehydrogenase AAD3 (EC 1.1.1.-) | NAD + 3-chlorobenzyl alcohol <-> H+ + NADH + 3-chlorobenzaldehyde | cytoplasm | 1.1.1.- | AAD3 or AAD4 or AAD10 or AAD14 or AAD15 or YPL088W | -
r_4176: Putative aryl-alcohol dehydrogenase AAD3 (EC 1.1.1.-) | NAD + 3-hydroxybenzyl alcohol <-> H+ + NADH + 3-hydroxybenzaldehyde | cytoplasm | 1.1.1.- | AAD3 or AAD4 or AAD10 or AAD14 or AAD15 or YPL088W | -
r_4177: Putative aryl-alcohol dehydrogenase AAD3 (EC 1.1.1.-) | NAD + 3-methylbenzyl alcohol <-> H+ + NADH + 3-methylbenzaldehyde | cytoplasm | 1.1.1.- | AAD3 or AAD4 or AAD10 or AAD14 or AAD15 or YPL088W | -
r_4178: Putative aryl-alcohol dehydrogenase AAD3 (EC 1.1.1.-) | NAD + 4-isopropylbenzyl alcohol <-> H+ + NADH + p-cumic aldehyde | cytoplasm | 1.1.1.- | AAD3 or AAD4 or AAD10 or AAD14 or AAD15 or YPL088W | -
r_4179: Putative aryl-alcohol dehydrogenase AAD3 (EC 1.1.1.-) | NAD + 4-methylbenzyl alcohol <-> H+ + NADH + 4-methylbenzaldehyde | cytoplasm | 1.1.1.- | AAD3 or AAD4 or AAD10 or AAD14 or AAD15 or YPL088W | -
r_4180: Benzyl alcohol:NAD+ oxidoreductase | NAD + benzyl alcohol <-> H+ + NADH + benzaldehyde | cytoplasm | 1.1.1.- | AAD3 or AAD4 or AAD10 or AAD14 or AAD15 or YPL088W | -